AGORA2 Escherichia coli EC4436: Valine, leucine, and isoleucine metabolism
Organism: Escherichia coli EC4436
32 reactions and 35 genes.

1. acyl-CoA dehydrogenase (Isobutiryl-CoA), EC 1.3.8.1
   2 isobutyryl-CoA(4-) + O2 → 2 2-Methylprop-2-enoyl-CoA + 2 H2O  (cytosol)
   Genes: ECEC4436_RS24030

2. (2S)-alpha-Leucine 2,3-aminomutase
   L-leucine ⇌ (3R)-beta-Leucine  (cytosol)
   Genes: ECEC4436_RS11485

3. dihydroxy-acid dehydratase (2,3-dihydroxy-3-methylbutanoate), EC 4.2.1.9
   (R)-2,3-Dihydroxy-3-methylbutanoate → 3-methyl-2-oxobutanoate + H2O  (cytosol)
   Genes: 1005532.3.4583.peg

4. 3-methyl-2-oxobutanoate synthase, EC 2.3.3.13, 4.1.3.12
   3-Carboxy-3-hydroxy-4-methylpentanoate + CoA + H+ ⇌ 3-methyl-2-oxobutanoate + Acetyl-CoA + H2O  (cytosol)
   Genes: 1005532.3.91.peg

5. Valine Transaminase, EC 2.6.1.42, 2.6.1.6
   2-Oxoglutarate + L-valine ⇌ 3-methyl-2-oxobutanoate + L-glutamate  (cytosol)
   Genes: 1005532.3.4582_18.peg

6. Valine-pyruvate aminotransferase, reversible, EC 2.6.1.66
   Pyruvate + L-valine ⇌ 3-methyl-2-oxobutanoate + L-alanine  (cytosol)
   Genes: 1005532.3.4334.peg

7. Isoleucine Transaminase, EC 2.6.1.42
   2-Oxoglutarate + L-isoleucine ⇌ 3-methyl-2-oxopentanoate + L-glutamate  (cytosol)
   Genes: 1005532.3.4582_18.peg

8. 2-oxoisovalerate dehydrogenase (acylating; 3-methyl-2-oxopentanoate), EC 1.2.1.25
   3-methyl-2-oxopentanoate + CoA + NAD+ → 2-methylbutanoyl-CoA(4-) + CO2 + NADH  (cytosol)

9. (S)-2-methylbutanoyl-CoA:oxygen 2,3-oxidoreductase, EC 1.3.8.1
   2 2-methylbutanoyl-CoA(4-) + O2 → 2 2-methylcrotonoyl-CoA(4-) + 2 H2O  (cytosol)
   Genes: ECEC4436_RS24030

10. Leucine Transaminase, EC 2.6.1.42, 2.6.1.6, 2.6.1.67
   2-Oxoglutarate + L-leucine ⇌ 4-methyl-2-oxopentanoate + L-glutamate  (cytosol)
   Genes: 1005532.3.4582_18.peg

11. 2-oxoisovalerate dehydrogenase (acylating; 4-methyl-2-oxopentaoate), EC 1.2.1.25
   4-methyl-2-oxopentanoate + CoA + NAD+ ⇌ CO2 + Isovaleryl-CoA + NADH  (cytosol)

12. 3 hydroxyisobutyrate dehydrogenase, EC 1.1.1.31
   3-hydroxy-2-methylpropanoate + NAD+ → 2-methyl-3-oxopropanoate + H+ + NADH  (cytosol)
   Genes: ECEC4436_RS03225 or ECEC4436_RS11135

13. (2R,3S)-3-methylmalate:NAD+ oxidoreductase
   D-erythro-3-Methylmalate + NAD+ → 2-Oxobutanoate + CO2 + NADH  (cytosol)
   Genes: 1005532.3.90.peg

14. (S)-2-Aceto-2-hydroxybutanoate pyruvate-lyase (carboxylating), EC 2.2.1.6
   2-Oxobutanoate + Hydroxy ethyl Thiamin diphosphate ⇌ (S)-2-Aceto-2-hydroxybutanoate + Thiamine diphosphate  (cytosol)
   Genes: 1005532.3.4491_7.peg or 1005532.3.4492_6.peg or 1005532.3.4580_6.peg or 1005532.3.4581_7.peg or 1005532.3.94_6.peg or 1005532.3.95_7.peg

15. (S)-2-Aceto-2-hydroxybutanoate isomerase, EC 1.1.1.86, 5.4.99.3
   (S)-2-Aceto-2-hydroxybutanoate ⇌ (R)-3-Hydroxy-3-methyl-2-oxopentanoate  (cytosol)
   Genes: (ECEC4436_RS03580 or WP_001301798.1) or (WP_001301798.1 or ECEC4436_RS03580)

16. (R)-2,3-Dihydroxy-3-methylpentanoate:NADP+ oxidoreductase, EC 1.1.1.86
   (R)-2,3-Dihydroxy-3-methylpentanoate + NADP+ ⇌ (R)-3-Hydroxy-3-methyl-2-oxopentanoate + H+ + NADPH  (cytosol)
   Genes: (WP_001301798.1 or ECEC4436_RS03580) or (WP_001301798.1 or ECEC4436_RS03580)

17. ketol-acid reductoisomerase (2-Acetolactate), EC 1.1.1.86
   (S)-2-Aceto-2-hydroxybutanoate + H+ + NADPH ⇌ (R)-2,3-Dihydroxy-3-methylpentanoate + NADP+  (cytosol)
   Genes: 1005532.3.4586.peg

18. Dihydroxy-acid dehydratase (2,3-dihydroxy-3-methylpentanoate), EC 4.2.1.9
   (R)-2,3-Dihydroxy-3-methylpentanoate → 3-methyl-2-oxopentanoate + H2O  (cytosol)
   Genes: 1005532.3.4583.peg

19. pyruvatethiamin diphosphate acetaldehydetransferase, EC 2.2.1.6
   H+ + Pyruvate + Thiamine diphosphate → CO2 + Hydroxy ethyl Thiamin diphosphate  (cytosol)
   Genes: ((ECEC4436_RS24865 or ECEC4436_RS03605 or WP_001301948.1 or ECEC4436_RS04050) and (ECEC4436_RS24870 or ECEC4436_RS03610 or ECEC4436_RS04045)) or (WP_000003820.1 or ECEC4436_RS24700) or (WP_000751612.1 or WP_000168421.1)

20. 2-Acetolactate pyruvate-lyase (carboxylating), EC 2.2.1.6
   (S)-2-Acetolactate + Thiamine diphosphate ⇌ Hydroxy ethyl Thiamin diphosphate + Pyruvate  (cytosol)
   Genes: 1005532.3.4491_7.peg or 1005532.3.4492_6.peg or 1005532.3.4580_6.peg or 1005532.3.4581_7.peg or 1005532.3.94_6.peg or 1005532.3.95_7.peg

21. acetolactate synthase, EC 2.2.1.6
   H+ + 2 Pyruvate → (S)-2-Acetolactate + CO2  (cytosol)
   Genes: WP_000168421.1 or WP_000751612.1

22. (S)-2-Acetolactate isomerase, EC 5.4.99.3, 1.1.1.86
   (S)-2-Acetolactate ⇌ 2-Oxo-3-hydroxyisovalerate  (cytosol)
   Genes: 1005532.3.4586.peg

23. ketol-acid reductoisomerase (2,3-dihydroxy-3-methylbutanoate), EC 1.1.1.86
   (R)-2,3-Dihydroxy-3-methylbutanoate + NADP+ ⇌ 2-Oxo-3-hydroxyisovalerate + H+ + NADPH  (cytosol)
   Genes: 1005532.3.4586.peg

24. ketol-acid reductoisomerase (2,3-dihydroxy-3-methylbutanoate), EC 1.1.1.86
   (R)-2,3-Dihydroxy-3-methylbutanoate + NADP+ ⇌ (S)-2-Acetolactate + H+ + NADPH  (cytosol)
   Genes: 1005532.3.4586.peg

25. Lipoamide synthase, EC 1.2.4.1
   S-Acetyldihydrolipoamide + Thiamine diphosphate → Hydroxy ethyl Thiamin diphosphate + lipoamide  (cytosol)
   Genes: ECEC4436_RS24700 or WP_000003820.1

26. 3-isopropylmalate dehydrogenase (EC 1.1.1.85)
   3-Carboxy-2-hydroxy-4-methylpentanoate + NAD+ ⇌ 3-Carboxy-4-methyl-2-oxopentanoate + H+ + NADH  (cytosol)
   Genes: 1005532.3.90.peg

27. 2-Oxo-4-methyl-3-carboxypentanoate decarboxylation, EC 1.1.1.85
   3-Carboxy-4-methyl-2-oxopentanoate + H+ → 4-methyl-2-oxopentanoate + CO2  (cytosol)

28. 3-isopropylmalate dehydratase, EC 4.2.1.33
   3-Carboxy-2-hydroxy-4-methylpentanoate ⇌ 2-Isopropylmaleate + H2O  (cytosol)
   Genes: 1005532.3.88_16.peg or 1005532.3.89_15.peg

29. 2-isopropylmalate hydratase, EC 4.2.1.33
   2-Isopropylmaleate + H2O ⇌ 3-Carboxy-3-hydroxy-4-methylpentanoate  (cytosol)
   Genes: 1005532.3.88_16.peg or 1005532.3.89_15.peg

30. 2-Methylacetyl-CoA thiolase, EC 2.3.1.16
   2-methylacetoacetyl-CoA(4-) + CoA → Acetyl-CoA + Propanoyl-CoA  (cytosol)
   Genes: ECEC4436_RS11130 or ECEC4436_RS03230

31. Methylmalonyl Coenzyme A Decarboxylase, EC 4.1.1.9
   H+ + (S)-methylmalonyl-CoA(5-) → CO2 + Propanoyl-CoA  (cytosol)
   Genes: ECEC4436_RS08080 or WP_000122080.1

32. (2R,3S)-2-methylmalyl-CoA hydro-lyase (2-methylfumaryl-CoA-forming)
   L-erythro-3-Methylmalyl-CoA ⇌ H2O + H+ + Mesaconyl-CoA  (cytosol)
   Genes: ECEC4436_RS11135 or ECEC4436_RS03225

Genes: WP_001301798.1, ECEC4436_RS03580, 1005532.3.91.peg, 1005532.3.4491_7.peg, 1005532.3.4492_6.peg, 1005532.3.4580_6.peg, 1005532.3.4581_7.peg, 1005532.3.94_6.peg, 1005532.3.95_7.peg, WP_000168421.1, WP_000751612.1, ECEC4436_RS24865, ECEC4436_RS03605, WP_001301948.1, ECEC4436_RS04050, ECEC4436_RS24870, ECEC4436_RS03610, ECEC4436_RS04045, WP_000003820.1, ECEC4436_RS24700, ECEC4436_RS24030, 1005532.3.4586.peg, ECEC4436_RS11485, 1005532.3.4583.peg, ECEC4436_RS03225, ECEC4436_RS11135, 1005532.3.4582_18.peg, 1005532.3.90.peg, 1005532.3.88_16.peg, 1005532.3.89_15.peg, ECEC4436_RS11130, ECEC4436_RS03230, ECEC4436_RS08080, WP_000122080.1, 1005532.3.4334.peg